One subsystem of Path2Models BMID000000141549, a genome-scale metabolic model of Aquifex aeolicus (strain VF5): 1 reaction and 1 gene.
The model assigns no subsystems; reactions are grouped by the KEGG pathway of their KEGG reaction, so a group may be only a fragment of its pathway. Arrows are two-way because the pipeline did not curate directions.

reaction | equation | compartment | EC | gene rule | PMID
GDPmannose:dolichyl-phosphate O-beta-D-mannosyltransferase | H(+) + GDP-alpha-D-mannose + Dolichyl phosphate <-> Dolichyl phosphate D-mannose + GDP(2-) | intracellular | 2.4.1.83 | aq_1899 | -

Subsystem: N-Glycan biosynthesis